Nucleotide interconversion in Enterococcus faecalis RMC1
Subsystem of AGORA2 Enterococcus faecalis RMC1, a genome-scale metabolic model of Enterococcus faecalis RMC1, version 2.01. It holds 69 reactions and 34 genes.

1. 2,3-Cyclic UMP 3-nucleotidohydrolase (23PDE2), EC 3.1.4.16
   2,3-cyclic UMP(1-) + H2O => 3-UMP(2-) + H+  (cytosol)
   Genes: WO5_RS17750 or WO5_RS0103200

2. 2,3-Cyclic CMP 3-nucleotidohydrolase (23PDE4), EC 3.1.4.16
   2,3-Cyclic CMP + H2O => 3-cmp + H+  (cytosol)
   Genes: WO5_RS17750 or WO5_RS0103200

3. 2,3-Cyclic AMP 3-nucleotidohydrolase (23PDE7), EC 3.1.4.16
   2,3-Cyclic AMP + H2O => 3-AMP(2-) + H+  (cytosol)
   Genes: WO5_RS17750 or WO5_RS0103200

4. 2,3-Cyclic GMP 3-nucleotidohydrolase (23PDE9), EC 3.1.4.16
   2,3-Cyclic GMP + H2O => 3-GMP + H+  (cytosol)
   Genes: WO5_RS0103200 or WO5_RS17750

5. Adenylate Kinase (ADK1), EC 2.7.4.3
   AMP + ATP <=> 2 ADP  (cytosol)
   Genes: 1169299.3.243_17.peg

6. adenylate kinase (Inorganic triphosphate) (ADK2), EC 2.7.4.3
   AMP + triphosphate(5-) <=> ADP + Diphosphate  (cytosol)
   Genes: WO5_RS05125

7. Adentylate Kinase (GTP) (ADK3), EC 2.7.4.10, 2.7.4.4
   AMP + GTP <=> ADP + GDP  (cytosol)
   Genes: 1169299.3.243_17.peg

8. Adenylate Cyclase (ADNCYC), EC 4.6.1.1
   ATP => 3,5-cyclic AMP(1-) + Diphosphate  (cytosol)
   Genes: WO5_RS16925 or WO5_RS16925

9. ADPribose Diphosphatase (ADPRDP), EC 3.6.1.13
   ADPribose + H2O => AMP + 2 H+ + alpha-D-Ribose 5-phosphate  (cytosol)
   Genes: WO5_RS17040

10. 3, 5-Bisphosphate Nucleotidase (BPNT), EC 3.1.3.7, 3.1.3.97
   H2O + adenosine 3,5-bismonophosphate(4-) => AMP + phosphate  (cytosol)

11. ATPcytidine 5-Phosphotransferase (CYTDK1), EC 2.7.1.213, 2.7.1.48
   ATP + Cytidine => ADP + CMP + H+  (cytosol)
   Genes: WO5_RS08205

12. cytidine kinase (GTP) (CYTDK2), EC 2.7.1.213, 2.7.1.48
   Cytidine + GTP => CMP + GDP + H+  (cytosol)
   Genes: WO5_RS08205

13. Cytidylate Kinase (CMP) (CYTK1), EC 2.7.4.14, 2.7.4.25
   ATP + CMP <=> ADP + CDP  (cytosol)
   Genes: WO5_RS12250

14. adenylate kinase (CTP) (ADK5)
   AMP + CTP <=> ADP + CDP  (cytosol)
   Genes: 1169299.3.243_17.peg

15. Nucleoside-Diphosphate Kinase (ATP:CDP) (NDPK3), EC 2.7.4.6
   ATP + CDP <=> ADP + CTP  (cytosol)
   Genes: WO5_RS09510

16. ribonucleoside-triphosphate reductase (CTP) (RNTR3), EC 1.17.4.2
   CTP + Reduced thioredoxin => dCTP + H2O + Oxidized thioredoxin  (cytosol)
   Genes: WO5_RS17300

17. adenylate kinase (dCTP) (ADK8)
   AMP + dCTP <=> ADP + dCDP  (cytosol)
   Genes: 1169299.3.243_17.peg

18. Cytidylate Kinase (dCMP) (CYTK2), EC 2.7.4.13, 2.7.4.14, 2.7.4.25
   ATP + dCMP <=> ADP + dCDP  (cytosol)
   Genes: WO5_RS12250

19. Nucleoside-Diphosphate Kinase (ATP:dCDP) (NDPK7), EC 2.7.4.6
   ATP + dCDP <=> ADP + dCTP  (cytosol)
   Genes: WO5_RS09510

20. Ribonucleoside-Diphosphate Reductase (CDP) (RNDR3), EC 1.17.4.1
   CDP + Reduced thioredoxin => dCDP + H2O + Oxidized thioredoxin  (cytosol)
   Genes: WO5_RS06525 and (WO5_RS11955 or WO5_RS06530) and WO5_RS06520

21. Deoxyuridine Kinase (ATP:Deoxyuridine) (DURIK1), EC 2.7.1.145, 2.7.1.21
   ATP + Deoxyuridine => ADP + dUMP + H+  (cytosol)
   Genes: WO5_RS16390

22. Thymidylate Synthase (TMDS), EC 2.1.1.45
   dUMP + 5,10-Methylenetetrahydrofolate => 7,8-Dihydrofolate + dTMP  (cytosol)
   Genes: 1169299.3.1611_20.peg

23. DTMP Kinase (DTMPK), EC 2.7.4.12, 2.7.4.13, 2.7.4.9
   ATP + dTMP => ADP + dTDP  (cytosol)
   Genes: WO5_RS17350

24. adenylate kinase (dTTP) (ADK10)
   AMP + dTTP <=> ADP + dTDP  (cytosol)
   Genes: 1169299.3.243_17.peg

25. Nucleoside-Diphosphate Kinase (ATP:dTDP) (NDPK4), EC 2.7.4.6
   ATP + dTDP <=> ADP + dTTP  (cytosol)
   Genes: WO5_RS09510

26. Deoxyuridine Phosphorylase (DURIPP), EC 2.4.2.1, 2.4.2.2, 2.4.2.3, 2.4.2.4
   Deoxyuridine + phosphate <=> 2-Deoxy-D-ribose 1-phosphate + uracil  (cytosol)
   Genes: (WO5_RS04935 or WO5_RS04940) or WO5_RS04885

27. Inosine hydrolase (INSH), EC 3.2.2.8
   H2O + Inosine => Hypoxanthine + D-ribose  (cytosol)
   Genes: WO5_RS13895

28. Nucleoside-Diphosphate Kinase (ATP:GDP) (NDPK1), EC 2.7.4.6
   ATP + GDP <=> ADP + GTP  (cytosol)
   Genes: WO5_RS09510

29. Nucleoside-Diphosphate Kinase (ATP:UDP) (NDPK2), EC 2.7.4.6
   ATP + UDP <=> ADP + UTP  (cytosol)
   Genes: 1169299.3.1060_16.peg

30. CTP Synthase (NH3) (CTPS1), EC 6.3.4.2
   ATP + Ammonium + UTP => ADP + CTP + 2 H+ + phosphate  (cytosol)
   Genes: WO5_RS10250

31. UTPcytidine 5-phosphotransferase (CYTDK4), EC 2.7.1.48
   Cytidine + UTP => CMP + H+ + UDP  (cytosol)
   Genes: WO5_RS08205

32. ribonucleoside-triphosphate reductase (UTP) (RNTR4), EC 1.17.4.2
   Reduced thioredoxin + UTP => dUTP + H2O + Oxidized thioredoxin  (cytosol)
   Genes: WO5_RS17300

33. adenylate kinase (dUTP) (ADK11)
   AMP + dUTP <=> ADP + dUDP  (cytosol)
   Genes: 1169299.3.243_17.peg

34. Nucleoside-Diphosphate Kinase (ATP:dUDP) (NDPK6), EC 2.7.4.6
   ATP + dUDP <=> ADP + dUTP  (cytosol)
   Genes: WO5_RS09510

35. Uridine triphosphate:AMP phosphotransferase (UTPATPT), EC 2.7.4.10
   AMP + UTP <=> ADP + UDP  (cytosol)
   Genes: 1169299.3.243_17.peg

36. 5-Nucleotidase (AMP) (NTD7), EC 3.1.3.5
   AMP + H2O => Adenosine + phosphate  (cytosol)
   Genes: WO5_RS0103200

37. Purine-Nucleoside Phosphorylase (Adenosine) (PUNP1), EC 2.4.2.1
   Adenosine + phosphate <=> Adenine + alpha-D-Ribose 1-phosphate  (cytosol)
   Genes: WO5_RS04940 or WO5_RS04935

38. adenine deaminase (ADD), EC 3.5.4.2
   Adenine + H2O + H+ => Hypoxanthine + Ammonium  (cytosol)
   Genes: WO5_RS10615

39. Purine-Nucleoside Phosphorylase (Xanthosine) (PUNP7), EC 2.4.2.-, 2.4.2.1
   phosphate + xanthosine <=> alpha-D-Ribose 1-phosphate + Xanthine  (cytosol)
   Genes: WO5_RS04935 or WO5_RS04940

40. Ribonucleoside-Diphosphate Reductase (ADP) (RNDR1), EC 1.17.4.1
   ADP + Reduced thioredoxin => dADP + H2O + Oxidized thioredoxin  (cytosol)
   Genes: WO5_RS06520 and (WO5_RS11955 or WO5_RS06530) and WO5_RS06525

41. adenylate kinase (dATP) (ADK7)
   AMP + dATP <=> ADP + dADP  (cytosol)
   Genes: 1169299.3.243_17.peg

42. guanylate kinase (GMPdATP) (GK2), EC 2.7.4.8
   dATP + GMP <=> dADP + GDP  (cytosol)
   Genes: WO5_RS16580 or WO5_RS19020

43. Nucleoside-Diphosphate Kinase (ATP:dADP) (NDPK8), EC 2.7.4.6
   ATP + dADP <=> ADP + dATP  (cytosol)
   Genes: WO5_RS09510

44. ATP:AMP Phosphotransferase Ec:2.7.4.11 (r0345)
   ATP + dAMP(2-) <=> ADP + dADP  (cytosol)
   Genes: WO5_RS05125

45. Ribonucleoside-Diphosphate Reductase (GDP) (RNDR2), EC 1.17.4.1
   GDP + Reduced thioredoxin => dGDP + H2O + Oxidized thioredoxin  (cytosol)
   Genes: (WO5_RS11955 or WO5_RS06530) and WO5_RS06525 and WO5_RS06520

46. adenylate kinase (dGTP) (ADK9)
   AMP + dGTP <=> ADP + dGDP  (cytosol)
   Genes: 1169299.3.243_17.peg

47. Deoxyguanylate Kinase (dGMP:ATP) (DGK1), EC 2.7.4.12, 2.7.4.13, 2.7.4.8
   ATP + dGMP <=> ADP + dGDP  (cytosol)
   Genes: WO5_RS19020 or WO5_RS16580

48. Nucleoside-Diphosphate Kinase (ATP:dGDP) (NDPK5), EC 2.7.4.6
   ATP + dGDP <=> ADP + dGTP  (cytosol)
   Genes: WO5_RS09510

49. Ribonucleoside-Diphosphate Reductase (UDP) (RNDR4), EC 1.17.4.1
   Reduced thioredoxin + UDP => dUDP + H2O + Oxidized thioredoxin  (cytosol)
   Genes: (WO5_RS11955 or WO5_RS06530) and WO5_RS06525 and WO5_RS06520

50. ribonucleoside-triphosphate reductase (ATP) (RNTR1), EC 1.17.4.2
   ATP + Reduced thioredoxin => dATP + H2O + Oxidized thioredoxin  (cytosol)
   Genes: WO5_RS17300

51. ribonucleoside-triphosphate reductase (GTP) (RNTR2), EC 1.17.4.2
   GTP + Reduced thioredoxin => dGTP + H2O + Oxidized thioredoxin  (cytosol)
   Genes: WO5_RS17300

52. Thymidine Kinase (ATP:Thymidine) (TMDK1), EC 2.7.1.145, 2.7.1.21
   ATP + Thymidine => ADP + dTMP + H+  (cytosol)
   Genes: WO5_RS16390

53. uridylate kinase (UMP) (URIDK1), EC 2.7.4.22
   ATP + UMP => ADP + UDP  (cytosol)
   Genes: 1169299.3.2291_15.peg

54. Adenylosuccinate Synthase (ADSS), EC 6.3.4.4
   L-aspartate + GTP + IMP => N6-(1,2-Dicarboxyethyl)-AMP + GDP + 2 H+ + phosphate  (cytosol)
   Genes: 1169299.3.64.peg

55. ITPcytidine 5-phosphotransferase (CYTDK3), EC 2.7.4.14
   Cytidine + ITP(3-) => CMP + H+ + IDP(3-)  (cytosol)
   Genes: WO5_RS12250

56. Nucleoside-Diphosphate Kinase (ATP:IDP) (NDPK9), EC 2.7.4.6
   ATP + IDP(3-) <=> ADP + ITP(3-)  (cytosol)
   Genes: WO5_RS09510

57. Deoxyadenosine Deaminase (DADA), EC 3.5.4.4
   2-deoxyadenosine + H2O + H+ => Deoxyinosine + Ammonium  (cytosol)
   Genes: WO5_RS04875

58. Deoxyadenosine Kinase (DADNK), EC 2.7.1.145, 2.7.1.74, 2.7.1.76
   ATP + 2-deoxyadenosine => ADP + dAMP(2-) + H+  (cytosol)
   Genes: WO5_RS07855 and WO5_RS07855

59. 5-Nucleotidase (dAMP) (NTD6), EC 3.1.3.5, 3.1.3.89
   dAMP(2-) + H2O => 2-deoxyadenosine + phosphate  (cytosol)
   Genes: WO5_RS0103200

60. Guanylate Kinase (GMP:ATP) (GK1), EC 2.7.4.8
   ATP + GMP <=> ADP + GDP  (cytosol)
   Genes: WO5_RS19020 or WO5_RS16580

61. GMP Reductase (GMPR), EC 1.7.1.7
   GMP + 2 H+ + NADPH => IMP + NADP+ + Ammonium  (cytosol)
   Genes: 1169299.3.2321.peg

62. IMP Dehydrogenase (IMPD), EC 1.1.1.205
   H2O + IMP + NAD+ => H+ + NADH + Xanthosine 5-phosphate  (cytosol)
   Genes: 1169299.3.188_19.peg or 1169299.3.1929_19.peg

63. GMP Synthase (GMPS2), EC 6.3.5.2
   ATP + L-glutamine + H2O + Xanthosine 5-phosphate => AMP + L-glutamate + GMP + 2 H+ + Diphosphate  (cytosol)
   Genes: 1169299.3.4_17.peg

64. 5-Nucleotidase (GMP) (NTD9), EC 3.1.3.5
   GMP + H2O => Guanosine + phosphate  (cytosol)
   Genes: WO5_RS0103200

65. Guanosine ribohydrolase (GNNUC), EC 3.2.2.1
   Guanosine + H2O => Guanine + D-ribose  (cytosol)
   Genes: WO5_RS13895

66. 5-Nucleotidase (XMP) (NTD10), EC 3.1.3.5
   H2O + Xanthosine 5-phosphate => phosphate + xanthosine  (cytosol)
   Genes: WO5_RS0103200

67. Xanthosine hydrolase (XTSNH), EC 3.2.2.8
   H2O + xanthosine => D-ribose + Xanthine  (cytosol)
   Genes: WO5_RS13895

68. 5-Nucleotidase (dGMP) (NTD8), EC 3.1.3.5, 3.1.3.89
   dGMP + H2O => Deoxyguanosine + phosphate  (cytosol)
   Genes: WO5_RS0103200

69. ATP:Deoxyguanosine 5-Phosphotransferase (r0456), EC 2.7.1.113
   ATP + Deoxyguanosine => ADP + dGMP + H+  (cytosol)
   Genes: WO5_RS07855 and WO5_RS07855

Genes: WO5_RS17750, WO5_RS0103200, WO5_RS10615, 1169299.3.243_17.peg, WO5_RS05125, WO5_RS16925, WO5_RS17040, 1169299.3.64.peg, WO5_RS10250, WO5_RS08205, WO5_RS12250, WO5_RS04875, WO5_RS07855, WO5_RS19020, WO5_RS16580, WO5_RS17350, WO5_RS16390, WO5_RS04935, WO5_RS04940, WO5_RS04885, 1169299.3.2321.peg, 1169299.3.4_17.peg, WO5_RS13895, 1169299.3.188_19.peg, 1169299.3.1929_19.peg, WO5_RS09510, 1169299.3.1060_16.peg, WO5_RS06520, WO5_RS11955, WO5_RS06530, WO5_RS06525, WO5_RS17300, 1169299.3.1611_20.peg, 1169299.3.2291_15.peg